# Purine metabolism - Lysobacter sp. FW306-1B-D06B
KEGG pathway lyf00230
Organism: Lysobacter sp. FW306-1B-D06B (Prokaryotes > Bacteria > other Gammaproteobacteria > Lysobacter)
Projected from a reference pathway through KEGG orthologs, so not all of it need apply to this organism.
Only part of this genome's gene assignments is listed here.
Class: Metabolism > Nucleotide metabolism

## Guanine ribonucleotide biosynthesis, IMP => GDP,GTP (module M00050, partly present)
(1) IMP => Xanthosine 5'-phosphate. Reaction R01130.
(2) Xanthosine 5'-phosphate => GMP. ATP + Xanthosine 5'-phosphate + Ammonia <=> AMP + Diphosphate + GMP (R01230, EC 6.3.5.2). Catalysed by GMP synthase (glutamine-hydrolysing): guaA (AAFF32_12490). Alternatively: ATP + Xanthosine 5'-phosphate + L-Glutamine + H2O <=> AMP + Diphosphate + GMP + L-Glutamate (R01231, EC 6.3.5.2). Catalysed by GMP synthase (glutamine-hydrolysing): guaA.
(3) GMP <=> GDP. Reaction R00332.
(4) GDP <=> GTP. ATP + GDP <=> ADP + GTP (R00330, EC 2.7.4.6). Catalysed by nucleoside-diphosphate kinase: ndk (AAFF32_12420).

## Further reactions
* 5-Phospho-alpha-D-ribose 1-diphosphate + L-Glutamine => 5-Phosphoribosylamine. 5-Phosphoribosylamine + Diphosphate + L-Glutamate <=> L-Glutamine + 5-Phospho-alpha-D-ribose 1-diphosphate + H2O (R01072, EC 2.4.2.14). Catalysed by amidophosphoribosyltransferase: purF (AAFF32_09185).
* 5'-Phosphoribosyl-N-formylglycinamide => 2-(Formamido)-N1-(5'-phosphoribosyl)acetamidine. ATP + 5'-Phosphoribosyl-N-formylglycinamide + L-Glutamine + H2O <=> ADP + Orthophosphate + 2-(Formamido)-N1-(5'-phosphoribosyl)acetamidine + L-Glutamate (R04463, EC 6.3.5.3). Catalysed by phosphoribosylformylglycinamidine synthase: purL (AAFF32_07505).
* 2-(Formamido)-N1-(5'-phosphoribosyl)acetamidine => Aminoimidazole ribotide. ATP + 2-(Formamido)-N1-(5'-phosphoribosyl)acetamidine <=> ADP + Orthophosphate + Aminoimidazole ribotide (R04208, EC 6.3.3.1). Catalysed by phosphoribosylformylglycinamidine cyclo-ligase: purM (AAFF32_18040).
* 1-(5'-Phosphoribosyl)-5-amino-4-imidazolecarboxamide => 1-(5'-Phosphoribosyl)-5-formamido-4-imidazolecarboxamide. 10-Formyltetrahydrofolate + 1-(5'-Phosphoribosyl)-5-amino-4-imidazolecarboxamide <=> Tetrahydrofolate + 1-(5'-Phosphoribosyl)-5-formamido-4-imidazolecarboxamide (R04560, EC 2.1.2.3). Catalysed by phosphoribosylaminoimidazolecarboxamide formyltransferase / IMP cyclohydrolase: purH (AAFF32_00390).
* 1-(5'-Phosphoribosyl)-5-formamido-4-imidazolecarboxamide <=> IMP. IMP + H2O <=> 1-(5'-Phosphoribosyl)-5-formamido-4-imidazolecarboxamide (R01127, EC 3.5.4.10). Catalysed by phosphoribosylaminoimidazolecarboxamide formyltransferase / IMP cyclohydrolase: purH.
* Hypoxanthine => Xanthine. Hypoxanthine + NAD+ + H2O <=> Xanthine + NADH + H+ (R01768, EC 1.17.1.4). Catalysed by xanthine dehydrogenase YagR molybdenum-binding subunit: paoC (AAFF32_13540); xanthine dehydrogenase YagT iron-sulfur-binding subunit: paoA (AAFF32_13530).
* Xanthine => Urate. Xanthine + NAD+ + H2O <=> Urate + NADH + H+ (R02103, EC 1.17.1.4). Catalysed by xanthine dehydrogenase YagR molybdenum-binding subunit: paoC; xanthine dehydrogenase YagT iron-sulfur-binding subunit: paoA.
* ADP <=> ATP. ATP + NDP <=> ADP + Nucleoside triphosphate (R00331, EC 2.7.4.6). Catalysed by nucleoside-diphosphate kinase: ndk.
* dADP <=> dATP. ATP + dADP <=> ADP + dATP (R01137, EC 2.7.4.6). Catalysed by nucleoside-diphosphate kinase: ndk.
* ATP => AMP. ATP + H2O <=> AMP + Diphosphate (R00087, EC 3.6.1.9). Catalysed by nucleoside triphosphate diphosphatase: mazG (AAFF32_08265).
* dGDP <=> dGTP. ATP + dGDP <=> ADP + dGTP (R01857, EC 2.7.4.6). Catalysed by nucleoside-diphosphate kinase: ndk.
* dZDP => dZTP. dZDP + ATP <=> dZTP + ADP (R12853, EC 2.7.4.6). Catalysed by nucleoside-diphosphate kinase: ndk.
* GTP => GMP. GTP + H2O <=> GMP + Diphosphate (R00426, EC 3.6.1.9). Catalysed by nucleoside triphosphate diphosphatase: mazG.
* IDP <=> ITP. ATP + IDP <=> ADP + ITP (R00722, EC 2.7.4.6). Catalysed by nucleoside-diphosphate kinase: ndk.
* ITP => IMP. ITP + H2O <=> IMP + Diphosphate (R00720, EC 3.6.1.66, 3.6.1.8). Catalysed by nucleoside triphosphate diphosphatase: mazG.
* dIDP <=> dITP. ATP + dIDP <=> ADP + dITP (R03530, EC 2.7.4.6). Catalysed by nucleoside-diphosphate kinase: ndk.
* Sulfate => Adenylyl sulfate. ATP + Sulfate <=> Diphosphate + Adenylyl sulfate (R00529, EC 2.7.7.4). Catalysed by sulfate adenylyltransferase subunit 2: cysD (AAFF32_17965).

## Modules complete in this genome
* De novo purine biosynthesis, PRPP + glutamine => IMP (M00048)
